Thiamine metabolism in Lactiplantibacillus plantarum
Subsystem of Lactobacillus plantarum strain GB-LP1 (Tjmoutinho/Lactobacillus), a genome-scale metabolic model of Lactiplantibacillus plantarum. It holds 8 reactions and 7 genes.
The model file names no subsystems; reactions are grouped by the subsystem or pathway that their identifiers have in BiGG, VMH, KEGG or MetaCyc, so a group may be only a fragment of its pathway.

reaction | equation | compartment | EC | gene rule | PMID
ATP:thiamine diphosphotransferase | ATP + Thiamin <=> AMP + TPP + H+ | cytosol | 2.7.6.2 | 1590_._551_._peg_._1303 | -
ATP:thiamin-phosphate phosphotransferase | ATP + H+ + Thiamine phosphate <=> ADP + TPP | cytosol | 2.7.4.16 | 1590_._551_._peg_._1417 | -
Thiamin hydrolase | H2O + Thiamin => H+ + Toxopyrimidine + 4-Methyl-5--2-hydroxyethyl-thiazole | cytosol | 3.5.99.2 | 1590_._551_._peg_._197 | -
ATP:4-amino-5-hydroxymethyl-2-methylpyrimidine 5-phosphotransferase | ATP + Toxopyrimidine <=> ADP + H+ + 4-Amino-5-phosphomethyl-2-methylpyrimidine | cytosol | 2.7.1.49 | 1590_._551_._peg_._95 | -
ATP:4-amino-2-methyl-5-phosphomethylpyrimidine phosphotransferase | ATP + H+ + 4-Amino-5-phosphomethyl-2-methylpyrimidine <=> ADP + 4-Amino-2-methyl-5-diphosphomethylpyrimidine | cytosol | 2.7.4.7 | 1590_._551_._peg_._95 | -
2-methyl-4-amino-5-hydroxymethylpyrimidine-diphosphate:4-methyl-5-(2-phosphoethyl)-thiazole 2-methyl-4-aminopyridine-5-methenyltransferase | 4-Methyl-5--2-phosphoethyl-thiazole + 4-Amino-2-methyl-5-diphosphomethylpyrimidine <=> PPi + Thiamine phosphate | cytosol | 2.5.1.3 | 1590_._551_._peg_._96 | -
ATP:4-methyl-5-(2-hydroxyethyl)-thiazole 2-phosphotransferase | ATP + 4-Methyl-5--2-hydroxyethyl-thiazole <=> ADP + H+ + 4-Methyl-5--2-phosphoethyl-thiazole | cytosol | 2.7.1.50 | 1590_._551_._peg_._94 | -
1-Deoxy-D-xylulose-5-phosphate pyruvate-lyase (carboxylating) | Pyruvate + H+ + Glyceraldehyde3-phosphate => CO2 + 1-deoxy-D-xylulose5-phosphate | cytosol | 2.2.1.7 | 1590_._551_._peg_._2142 | -